One subsystem of AGORA2 Streptococcus pneumoniae SP195, a genome-scale metabolic model of Streptococcus pneumoniae SP195, version 2.01: 3 reactions and 5 genes.

reaction | equation | compartment | EC | gene rule | PMID
prephenate dehydrogenase | NAD+ + Prephenate → 3-(4-hydroxyphenyl)pyruvate + CO2 + NADH | cytosol | 1.3.1.12 | 453363.4.1476_15.peg | -
Tyrosine Transaminase | 2-Oxoglutarate + L-tyrosine ⇌ 3-(4-hydroxyphenyl)pyruvate + L-glutamate | cytosol | 2.6.1.1, 2.6.1.5, 2.6.1.57, 2.6.1.9 | 453363.4.1437_18.peg or 453363.4.742_21.peg or 453363.4.843_20.peg | -
PrephenateNADP+ oxidoreductase(decarboxylating) | NADP+ + Prephenate → 3-(4-hydroxyphenyl)pyruvate + CO2 + NADPH | cytosol | 1.3.1.13 | SP195_RS10840 | -

Subsystem: Tyrosine metabolism